Membrane Lipid Metabolism in an organism or community that the file does not name
Subsystem of iGC535 (cristalzucsd/Nitrosomonaseuropaea), a genome-scale metabolic model of an organism or community that the file does not name. It holds 21 reactions and 10 genes.
The model file names no subsystems; reactions are grouped by the subsystem or pathway that their identifiers have in BiGG, VMH, KEGG or MetaCyc, so a group may be only a fragment of its pathway.

1. Acetyl-CoA acyltransferase (hexadecanoyl-CoA), (r)
   3-Oxooctadecanoyl-CoA + Coenzyme A ⇌ Acetyl-CoA + Palmitoyl-CoA (n-C16:0CoA)  (cytosol)
   Genes: ALW85_RS11820 or ALW85_RS07980

2. Acetyl-CoA carboxylase, EC 6.4.1.2
   Acetyl-CoA + ATP + Bicarbonate → ADP + H+ + Malonyl CoA + Phosphate  (cytosol)
   Genes: ALW85_RS03420 and ALW85_RS03415 and ALW85_RS05325 and ALW85_RS03630

3. Malonyl-CoA-ACP transacylase, EC 2.3.1.-, 2.3.1.0, 2.3.1.39
   Acyl carrier protein + Malonyl CoA ⇌ Coenzyme A + Malonyl-[acyl-carrier protein]  (cytosol)
   Genes: ALW85_RS08595

4. Beta-ketoacyl-ACP synthase, EC 2.3.1.-, 2.3.1.179, 2.3.1.180
   Acetyl-ACP + H+ + Malonyl-[acyl-carrier protein] → Acyl carrier protein + Acetoacetyl-ACP + CO2  (cytosol)
   Genes: ALW85_RS08610 or ALW85_RS08590

5. Acetyl-CoA ACP transacylase, EC 2.3.1.-, 2.3.1.179, 2.3.1.180
   Acyl carrier protein + Acetyl-CoA ⇌ Acetyl-ACP + Coenzyme A  (cytosol)
   Genes: ALW85_RS08590 or ALW85_RS08610

6. Beta-ketoacyl-ACP synthase (2), EC 2.3.1.180
   Acetyl-CoA + H+ + Malonyl-[acyl-carrier protein] → Acetoacetyl-ACP + CO2 + Coenzyme A  (cytosol)
   Genes: ALW85_RS08610 or ALW85_RS08590

7. Acetyl-CoA C-acetyltransferase, EC 2.3.1.9
   2 Acetyl-CoA ⇌ Acetoacetyl-CoA + Coenzyme A  (cytosol)
   Genes: ALW85_RS11820 or ALW85_RS07980

8. Acetyl-CoA C-acyltransferase (butanoyl-CoA) (r), EC 2.3.1.16, 2.3.1.9
   Acetyl-CoA + Butanoyl-CoA ⇌ 3-Oxohexanoyl-CoA + Coenzyme A  (cytosol)
   Genes: ALW85_RS11820 or ALW85_RS07980

9. Acetyl-CoA C-acyltransferase (hexanoyl-CoA) (r), EC 2.3.1.9
   Acetyl-CoA + Hexanoyl-CoA (n-C6:0CoA) ⇌ 3-Oxooctanoyl-CoA + Coenzyme A  (cytosol)
   Genes: ALW85_RS11820 or ALW85_RS07980

10. Acetyl-CoA C-acyltransferase (octanoyl-CoA) (r), EC 2.3.1.16, 2.3.1.9
   Acetyl-CoA + Octanoyl-CoA (n-C8:0CoA) ⇌ 3-Oxodecanoyl-CoA + Coenzyme A  (cytosol)
   Genes: ALW85_RS11820 or ALW85_RS07980

11. Acetyl-CoA C-acyltransferase (decanoyl-CoA) (r), EC 2.3.1.9
   Acetyl-CoA + Decanoyl-CoA (n-C10:0CoA) ⇌ 3-Oxododecanoyl-CoA + Coenzyme A  (cytosol)
   Genes: ALW85_RS11820 or ALW85_RS07980

12. Acetyl-CoA C-acyltransferase (dodecanoyl-CoA) (r), EC 2.3.1.16, 2.3.1.9
   Acetyl-CoA + Dodecanoyl-CoA (n-C12:0CoA) ⇌ 3-Oxotetradecanoyl-CoA + Coenzyme A  (cytosol)
   Genes: ALW85_RS11820 or ALW85_RS07980

13. Acetyl-CoA C-acyltransferase (tetradecanoyl-CoA) (r), EC 2.3.1.155, 2.3.1.16, 2.3.1.9
   Acetyl-CoA + Tetradecanoyl-CoA (n-C14:0CoA) ⇌ 3-Oxohexadecanoyl-CoA + Coenzyme A  (cytosol)
   Genes: ALW85_RS11820 or ALW85_RS07980

14. Acyl-CoA dehydrogenase (hexadecanoyl-CoA), EC 1.3.3.6, 1.3.8.7, 1.3.8.8
   Flavin adenine dinucleotide oxidized + Palmitoyl-CoA (n-C16:0CoA) ⇌ Flavin adenine dinucleotide reduced + Trans-Hexadec-2-enoyl-CoA  (cytosol)
   Genes: ALW85_RS08085

15. Acyl-CoA dehydrogenase (butanoyl-CoA), EC 1.3.3.6, 1.3.8.1, 1.3.8.7
   Butanoyl-CoA + Flavin adenine dinucleotide oxidized → Crotonoyl-CoA + Flavin adenine dinucleotide reduced  (cytosol)
   Genes: ALW85_RS08085

16. Acyl-CoA dehydrogenase (hexanoyl-CoA), EC 1.3.99.3
   Flavin adenine dinucleotide oxidized + Hexanoyl-CoA (n-C6:0CoA) ⇌ Flavin adenine dinucleotide reduced + Trans-Hex-2-enoyl-CoA  (cytosol)
   Genes: ALW85_RS08085

17. Acyl-CoA dehydrogenase (octanoyl-CoA), EC 1.3.3.6, 1.3.8.7, 1.3.8.8
   Flavin adenine dinucleotide oxidized + Octanoyl-CoA (n-C8:0CoA) ⇌ Flavin adenine dinucleotide reduced + Trans-Oct-2-enoyl-CoA  (cytosol)
   Genes: ALW85_RS08085

18. Acyl-CoA dehydrogenase (decanoyl-CoA), EC 1.3.99.3
   Decanoyl-CoA (n-C10:0CoA) + Flavin adenine dinucleotide oxidized ⇌ Trans-Dec-2-enoyl-CoA + Flavin adenine dinucleotide reduced  (cytosol)
   Genes: ALW85_RS08085

19. Acyl-CoA dehydrogenase (dodecanoyl-CoA), EC 1.3.3.6, 1.3.8.7, 1.3.8.8
   Dodecanoyl-CoA (n-C12:0CoA) + Flavin adenine dinucleotide oxidized ⇌ Trans-Dodec-2-enoyl-CoA + Flavin adenine dinucleotide reduced  (cytosol)
   Genes: ALW85_RS08085

20. Acyl-CoA dehydrogenase (tetradecanoyl-CoA), EC 1.3.3.6, 1.3.8.7, 1.3.8.8
   Flavin adenine dinucleotide oxidized + Tetradecanoyl-CoA (n-C14:0CoA) ⇌ Flavin adenine dinucleotide reduced + Trans-Tetradec-2-enoyl-CoA  (cytosol)
   Genes: ALW85_RS08085

21. Acyl-CoA dehydrogenase (octadecanoyl-CoA)
   Flavin adenine dinucleotide oxidized + Stearoyl-CoA (n-C18:0CoA) ⇌ Flavin adenine dinucleotide reduced + Trans-Octadec-2-enoyl-CoA  (cytosol)
   Genes: ALW85_RS08085